# Chlorocyclohexane and chlorobenzene degradation - Janthinobacterium sp. LM6
KEGG pathway jal00361
Organism: Janthinobacterium sp. LM6 (Prokaryotes > Bacteria > Betaproteobacteria > Janthinobacterium)
Projected from a reference pathway through KEGG orthologs, so not all of it need apply to this organism.
Class: Metabolism > Xenobiotics biodegradation and metabolism

## Reactions
- 2,5-Dichloro-carboxymethylenebut-2-en-4-olide => 2,5-Dichloro-4-oxohex-2-enedioate. 2,5-Dichloro-carboxymethylenebut-2-en-4-olide + H2O <=> 2,5-Dichloro-4-oxohex-2-enedioate (R06835, EC 3.1.1.45). Catalysed by carboxymethylenebutenolidase: BZG29_05140, BZG29_04145.
- Chloroacetic acid => Glycolate. Chloroacetic acid + H2O <=> Glycolate + Hydrochloric acid (R05287, EC 3.8.1.2). Catalysed by 2-haloacid dehalogenase: BZG29_24325.
- cis-2-Chloro-4-carboxymethylenebut-2-en-1,4-olide => 2-Chloromaleylacetate. cis-2-Chloro-4-carboxymethylenebut-2-en-1,4-olide + H2O <=> 2-Chloromaleylacetate (R05511, EC 3.1.1.45). Catalysed by carboxymethylenebutenolidase: BZG29_05140, BZG29_04145.
- trans-4-Carboxymethylenebut-2-en-4-olide => 2-Maleylacetate. trans-4-Carboxymethylenebut-2-en-4-olide + H2O <=> 2-Maleylacetate (R06838, EC 3.1.1.45). Catalysed by carboxymethylenebutenolidase: BZG29_05140, BZG29_04145.
- cis-4-Carboxymethylenebut-2-en-4-olide => 2-Maleylacetate. cis-4-Carboxymethylenebut-2-en-4-olide + H2O <=> 2-Maleylacetate (R03893, EC 3.1.1.45). Catalysed by carboxymethylenebutenolidase: BZG29_05140, BZG29_04145.
- 3-Chloro-cis,cis-muconate => Protoanemonin. 3-Chloro-cis,cis-muconate <=> Protoanemonin + Hydrochloric acid + CO2 (R05390, EC 5.5.1.1). Catalysed by muconate cycloisomerase: BZG29_06225.
- Protoanemonin => cis-Acetylacrylate. Protoanemonin + H2O <=> cis-Acetylacrylate (R05510, EC 3.1.1.45). Catalysed by carboxymethylenebutenolidase: BZG29_05140, BZG29_04145.
- 2,3,5-Trichlorodienelactone => 2,3,5-Trichloromaleylacetate. 2,3,5-Trichlorodienelactone + H2O <=> 2,3,5-Trichloromaleylacetate (R09136, EC 3.1.1.45). Catalysed by carboxymethylenebutenolidase: BZG29_05140, BZG29_04145.
